# Metabolic pathways - Pseudoalteromonas arctica (part 1 of 8)
KEGG pathway part01100
Organism: Pseudoalteromonas arctica (Prokaryotes > Bacteria > other Gammaproteobacteria > Pseudoalteromonas)
The steps and any description are KEGG's general ones. This genome's genes are matched to them by orthology.
Class: Pathway map

## Fatty acid biosynthesis, elongation (module M00083, complete in this genome)
(1) Acetyl-[acyl-carrier protein] + Malonyl-[acyl-carrier protein] <=> Acetoacetyl-[acp]. Acetyl-[acyl-carrier protein] + Malonyl-[acyl-carrier protein] <=> Acetoacetyl-[acp] + CO2 + Acyl-carrier protein (R04355, EC 2.3.1.179, 2.3.1.41). Catalysed by 3-oxoacyl-[acyl-carrier-protein] synthase I: fabB (PARC_a2802), PARC_b0614, fabB (PARC_b0633); 3-oxoacyl-[acyl-carrier-protein] synthase II: fabF (PARC_a2428), fabF (PARC_b0636).
(2) Acetoacetyl-[acp] <=> (3R)-3-Hydroxybutanoyl-[acyl-carrier protein]. (3R)-3-Hydroxybutanoyl-[acyl-carrier protein] + NADP+ <=> Acetoacetyl-[acp] + NADPH + H+ (R04533, EC 1.1.1.100). Catalysed by 3-oxoacyl-[acyl-carrier protein] reductase: fabG (PARC_a2094), fabG (PARC_a2430), fabG (PARC_b0635).
(3) (3R)-3-Hydroxybutanoyl-[acyl-carrier protein] <=> But-2-enoyl-[acyl-carrier protein]. (3R)-3-Hydroxybutanoyl-[acyl-carrier protein] <=> But-2-enoyl-[acyl-carrier protein] + H2O (R04428, EC 4.2.1.59). Catalysed by 3-hydroxyacyl-[acyl-carrier protein] dehydratase / trans-2-decenoyl-[acyl-carrier protein] isomerase: fabA (PARC_a2065); 3-hydroxyacyl-[acyl-carrier-protein] dehydratase: fabZ (PARC_a1254).
(4) But-2-enoyl-[acyl-carrier protein] <=> Butyryl-[acp]. Butyryl-[acp] + NAD+ <=> But-2-enoyl-[acyl-carrier protein] + NADH + H+ (R04429, EC 1.3.1.9). Catalysed by enoyl-[acyl-carrier protein] reductase / trans-2-enoyl-CoA reductase (NAD+): fabV (PARC_a2990).
(5) Butyryl-[acp] + Malonyl-[acyl-carrier protein] <=> 3-Oxohexanoyl-[acp]. Butyryl-[acp] + Malonyl-[acyl-carrier protein] <=> 3-Oxohexanoyl-[acp] + CO2 + Acyl-carrier protein (R04952, EC 2.3.1.179, 2.3.1.41). Catalysed by 3-oxoacyl-[acyl-carrier-protein] synthase I: fabB, PARC_b0614; 3-oxoacyl-[acyl-carrier-protein] synthase II: fabF.
(6) 3-Oxohexanoyl-[acp] <=> (3R)-3-Hydroxyhexanoyl-[acyl-carrier protein]. (3R)-3-Hydroxyhexanoyl-[acyl-carrier protein] + NADP+ <=> 3-Oxohexanoyl-[acp] + NADPH + H+ (R04953, EC 1.1.1.100). Catalysed by 3-oxoacyl-[acyl-carrier protein] reductase: fabG.
(7) (3R)-3-Hydroxyhexanoyl-[acyl-carrier protein] <=> trans-Hex-2-enoyl-[acp]. (3R)-3-Hydroxyhexanoyl-[acyl-carrier protein] <=> trans-Hex-2-enoyl-[acp] + H2O (R04954, EC 4.2.1.59). Catalysed by 3-hydroxyacyl-[acyl-carrier protein] dehydratase / trans-2-decenoyl-[acyl-carrier protein] isomerase: fabA; 3-hydroxyacyl-[acyl-carrier-protein] dehydratase: fabZ.
(8) trans-Hex-2-enoyl-[acp] <=> Hexanoyl-[acp]. Hexanoyl-[acp] + NAD+ <=> trans-Hex-2-enoyl-[acp] + NADH + H+ (R04955, EC 1.3.1.9). Catalysed by enoyl-[acyl-carrier protein] reductase / trans-2-enoyl-CoA reductase (NAD+): fabV.
(9) Hexanoyl-[acp] + Malonyl-[acyl-carrier protein] <=> 3-Oxooctanoyl-[acp]. Hexanoyl-[acp] + Malonyl-[acyl-carrier protein] <=> 3-Oxooctanoyl-[acp] + CO2 + Acyl-carrier protein (R04957, EC 2.3.1.179, 2.3.1.41). Catalysed by 3-oxoacyl-[acyl-carrier-protein] synthase I: fabB, PARC_b0614; 3-oxoacyl-[acyl-carrier-protein] synthase II: fabF.
(10) 3-Oxooctanoyl-[acp] <=> (3R)-3-Hydroxyoctanoyl-[acyl-carrier protein]. (3R)-3-Hydroxyoctanoyl-[acyl-carrier protein] + NADP+ <=> 3-Oxooctanoyl-[acp] + NADPH + H+ (R04536, EC 1.1.1.100). Catalysed by 3-oxoacyl-[acyl-carrier protein] reductase: fabG.
(11) (3R)-3-Hydroxyoctanoyl-[acyl-carrier protein] <=> trans-Oct-2-enoyl-[acp]. (3R)-3-Hydroxyoctanoyl-[acyl-carrier protein] <=> trans-Oct-2-enoyl-[acp] + H2O (R04537, EC 4.2.1.59). Catalysed by 3-hydroxyacyl-[acyl-carrier protein] dehydratase / trans-2-decenoyl-[acyl-carrier protein] isomerase: fabA; 3-hydroxyacyl-[acyl-carrier-protein] dehydratase: fabZ.
(12) trans-Oct-2-enoyl-[acp] <=> Octanoyl-[acp]. Octanoyl-[acp] + NAD+ <=> trans-Oct-2-enoyl-[acp] + NADH + H+ (R04958, EC 1.3.1.9). Catalysed by enoyl-[acyl-carrier protein] reductase / trans-2-enoyl-CoA reductase (NAD+): fabV.
(13) Octanoyl-[acp] + Malonyl-[acyl-carrier protein] <=> 3-Oxodecanoyl-[acp]. Octanoyl-[acp] + Malonyl-[acyl-carrier protein] <=> 3-Oxodecanoyl-[acp] + CO2 + Acyl-carrier protein (R04960, EC 2.3.1.179, 2.3.1.41). Catalysed by 3-oxoacyl-[acyl-carrier-protein] synthase I: fabB, PARC_b0614; 3-oxoacyl-[acyl-carrier-protein] synthase II: fabF.
(14) 3-Oxodecanoyl-[acp] <=> (3R)-3-Hydroxydecanoyl-[acyl-carrier protein]. (3R)-3-Hydroxydecanoyl-[acyl-carrier protein] + NADP+ <=> 3-Oxodecanoyl-[acp] + NADPH (R04534, EC 1.1.1.100). Catalysed by 3-oxoacyl-[acyl-carrier protein] reductase: fabG.
(15) (3R)-3-Hydroxydecanoyl-[acyl-carrier protein] <=> trans-Dec-2-enoyl-[acp]. (3R)-3-Hydroxydecanoyl-[acyl-carrier protein] <=> trans-Dec-2-enoyl-[acp] + H2O (R04535, EC 4.2.1.59). Catalysed by 3-hydroxyacyl-[acyl-carrier protein] dehydratase / trans-2-decenoyl-[acyl-carrier protein] isomerase: fabA; 3-hydroxyacyl-[acyl-carrier-protein] dehydratase: fabZ.
(16) trans-Dec-2-enoyl-[acp] <=> Decanoyl-[acp]. Decanoyl-[acp] + NAD+ <=> trans-Dec-2-enoyl-[acp] + NADH + H+ (R04961, EC 1.3.1.9). Catalysed by enoyl-[acyl-carrier protein] reductase / trans-2-enoyl-CoA reductase (NAD+): fabV.
(17) Decanoyl-[acp] + Malonyl-[acyl-carrier protein] <=> 3-Oxododecanoyl-[acp]. Decanoyl-[acp] + Malonyl-[acyl-carrier protein] <=> 3-Oxododecanoyl-[acp] + CO2 + Acyl-carrier protein (R04963, EC 2.3.1.179, 2.3.1.41). Catalysed by 3-oxoacyl-[acyl-carrier-protein] synthase I: fabB, PARC_b0614; 3-oxoacyl-[acyl-carrier-protein] synthase II: fabF.
(18) 3-Oxododecanoyl-[acp] <=> (3R)-3-Hydroxydodecanoyl-[acyl-carrier protein]. (3R)-3-Hydroxydodecanoyl-[acyl-carrier protein] + NADP+ <=> 3-Oxododecanoyl-[acp] + NADPH + H+ (R04964, EC 1.1.1.100). Catalysed by 3-oxoacyl-[acyl-carrier protein] reductase: fabG.
(19) (3R)-3-Hydroxydodecanoyl-[acyl-carrier protein] <=> trans-Dodec-2-enoyl-[acp]. (3R)-3-Hydroxydodecanoyl-[acyl-carrier protein] <=> trans-Dodec-2-enoyl-[acp] + H2O (R04965, EC 4.2.1.59). Catalysed by 3-hydroxyacyl-[acyl-carrier protein] dehydratase / trans-2-decenoyl-[acyl-carrier protein] isomerase: fabA; 3-hydroxyacyl-[acyl-carrier-protein] dehydratase: fabZ.
(20) trans-Dodec-2-enoyl-[acp] <=> Dodecanoyl-[acyl-carrier protein]. Dodecanoyl-[acyl-carrier protein] + NAD+ <=> trans-Dodec-2-enoyl-[acp] + NADH + H+ (R04724, EC 1.3.1.9). Catalysed by enoyl-[acyl-carrier protein] reductase / trans-2-enoyl-CoA reductase (NAD+): fabV.
(21) Dodecanoyl-[acyl-carrier protein] + Malonyl-[acyl-carrier protein] <=> 3-Oxotetradecanoyl-[acp]. Dodecanoyl-[acyl-carrier protein] + Malonyl-[acyl-carrier protein] <=> 3-Oxotetradecanoyl-[acp] + CO2 + Acyl-carrier protein (R04726, EC 2.3.1.179, 2.3.1.41). Catalysed by 3-oxoacyl-[acyl-carrier-protein] synthase I: fabB, PARC_b0614; 3-oxoacyl-[acyl-carrier-protein] synthase II: fabF.
(22) 3-Oxotetradecanoyl-[acp] <=> (3R)-3-Hydroxytetradecanoyl-[acyl-carrier protein]. (3R)-3-Hydroxytetradecanoyl-[acyl-carrier protein] + NADP+ <=> 3-Oxotetradecanoyl-[acp] + NADPH + H+ (R04566, EC 1.1.1.100). Catalysed by 3-oxoacyl-[acyl-carrier protein] reductase: fabG.
(23) (3R)-3-Hydroxytetradecanoyl-[acyl-carrier protein] <=> trans-Tetradec-2-enoyl-[acp]. (3R)-3-Hydroxytetradecanoyl-[acyl-carrier protein] <=> trans-Tetradec-2-enoyl-[acp] + H2O (R04568, EC 4.2.1.59). Catalysed by 3-hydroxyacyl-[acyl-carrier protein] dehydratase / trans-2-decenoyl-[acyl-carrier protein] isomerase: fabA; 3-hydroxyacyl-[acyl-carrier-protein] dehydratase: fabZ.
(24) trans-Tetradec-2-enoyl-[acp] <=> Tetradecanoyl-[acp]. Tetradecanoyl-[acp] + NAD+ <=> trans-Tetradec-2-enoyl-[acp] + NADH + H+ (R04966, EC 1.3.1.9). Catalysed by enoyl-[acyl-carrier protein] reductase / trans-2-enoyl-CoA reductase (NAD+): fabV.
(25) Tetradecanoyl-[acp] + Malonyl-[acyl-carrier protein] <=> 3-Oxohexadecanoyl-[acp]. Tetradecanoyl-[acp] + Malonyl-[acyl-carrier protein] <=> 3-Oxohexadecanoyl-[acp] + CO2 + Acyl-carrier protein (R04968, EC 2.3.1.179, 2.3.1.41). Catalysed by 3-oxoacyl-[acyl-carrier-protein] synthase I: fabB, PARC_b0614; 3-oxoacyl-[acyl-carrier-protein] synthase II: fabF.
(26) 3-Oxohexadecanoyl-[acp] <=> (3R)-3-Hydroxypalmitoyl-[acyl-carrier protein]. (3R)-3-Hydroxypalmitoyl-[acyl-carrier protein] + NADP+ <=> 3-Oxohexadecanoyl-[acp] + NADPH + H+ (R04543, EC 1.1.1.100). Catalysed by 3-oxoacyl-[acyl-carrier protein] reductase: fabG.
(27) (3R)-3-Hydroxypalmitoyl-[acyl-carrier protein] <=> trans-Hexadec-2-enoyl-[acp]. (3R)-3-Hydroxypalmitoyl-[acyl-carrier protein] <=> trans-Hexadec-2-enoyl-[acp] + H2O (R04544, EC 4.2.1.59). Catalysed by 3-hydroxyacyl-[acyl-carrier protein] dehydratase / trans-2-decenoyl-[acyl-carrier protein] isomerase: fabA; 3-hydroxyacyl-[acyl-carrier-protein] dehydratase: fabZ.
(28) trans-Hexadec-2-enoyl-[acp] <=> Hexadecanoyl-[acp]. Hexadecanoyl-[acp] + NAD+ <=> trans-Hexadec-2-enoyl-[acp] + NADH + H+ (R04969, EC 1.3.1.9). Catalysed by enoyl-[acyl-carrier protein] reductase / trans-2-enoyl-CoA reductase (NAD+): fabV.

## beta-Oxidation (module M00087, complete in this genome)
(1) Palmitoyl-CoA <=> trans-Hexadec-2-enoyl-CoA. Palmitoyl-CoA + FAD <=> trans-Hexadec-2-enoyl-CoA + FADH2 (R01279, EC 1.3.99.-). Catalysed by acyl-CoA dehydrogenase: PARC_a2552, fadE (PARC_a2594), acd (PARC_b0560).
(2) trans-Hexadec-2-enoyl-CoA <=> (S)-3-Hydroxyhexadecanoyl-CoA. (S)-3-Hydroxyhexadecanoyl-CoA <=> trans-Hexadec-2-enoyl-CoA + H2O (R04738, EC 4.2.1.17). Catalysed by 3-hydroxyacyl-CoA dehydrogenase / enoyl-CoA hydratase / 3-hydroxybutyryl-CoA epimerase: fadJ (PARC_a2786); 3-hydroxyacyl-CoA dehydrogenase / enoyl-CoA hydratase / 3-hydroxybutyryl-CoA epimerase / enoyl-CoA isomerase: fadB (PARC_a0014).
(3) (S)-3-Hydroxyhexadecanoyl-CoA <=> 3-Oxopalmitoyl-CoA. (S)-3-Hydroxyhexadecanoyl-CoA + NAD+ <=> 3-Oxopalmitoyl-CoA + NADH + H+ (R04737, EC 1.1.1.35). Catalysed by 3-hydroxyacyl-CoA dehydrogenase / enoyl-CoA hydratase / 3-hydroxybutyryl-CoA epimerase: fadJ; 3-hydroxyacyl-CoA dehydrogenase / enoyl-CoA hydratase / 3-hydroxybutyryl-CoA epimerase / enoyl-CoA isomerase: fadB.
(4) 3-Oxopalmitoyl-CoA <=> Tetradecanoyl-CoA + Acetyl-CoA. Tetradecanoyl-CoA + Acetyl-CoA <=> CoA + 3-Oxopalmitoyl-CoA (R03991, EC 2.3.1.16). Catalysed by acetyl-CoA acyltransferase: fadA (PARC_a0013), fadA (PARC_a2787).
(5) Tetradecanoyl-CoA <=> trans-Tetradec-2-enoyl-CoA. Tetradecanoyl-CoA + FAD <=> trans-Tetradec-2-enoyl-CoA + FADH2 (R03990, EC 1.3.99.-). Catalysed by acyl-CoA dehydrogenase: PARC_a2552, fadE, acd.
(6) trans-Tetradec-2-enoyl-CoA <=> (S)-3-Hydroxytetradecanoyl-CoA. (S)-3-Hydroxytetradecanoyl-CoA <=> trans-Tetradec-2-enoyl-CoA + H2O (R04740, EC 4.2.1.17). Catalysed by 3-hydroxyacyl-CoA dehydrogenase / enoyl-CoA hydratase / 3-hydroxybutyryl-CoA epimerase: fadJ; 3-hydroxyacyl-CoA dehydrogenase / enoyl-CoA hydratase / 3-hydroxybutyryl-CoA epimerase / enoyl-CoA isomerase: fadB.
(7) (S)-3-Hydroxytetradecanoyl-CoA <=> 3-Oxotetradecanoyl-CoA. (S)-3-Hydroxytetradecanoyl-CoA + NAD+ <=> 3-Oxotetradecanoyl-CoA + NADH (R04739, EC 1.1.1.35). Catalysed by 3-hydroxyacyl-CoA dehydrogenase / enoyl-CoA hydratase / 3-hydroxybutyryl-CoA epimerase: fadJ; 3-hydroxyacyl-CoA dehydrogenase / enoyl-CoA hydratase / 3-hydroxybutyryl-CoA epimerase / enoyl-CoA isomerase: fadB.
(8) 3-Oxotetradecanoyl-CoA <=> Lauroyl-CoA + Acetyl-CoA. Lauroyl-CoA + Acetyl-CoA <=> CoA + 3-Oxotetradecanoyl-CoA (R03858, EC 2.3.1.16). Catalysed by acetyl-CoA acyltransferase: fadA.
(9) Lauroyl-CoA <=> 2-trans-Dodecenoyl-CoA. Lauroyl-CoA + FAD <=> 2-trans-Dodecenoyl-CoA + FADH2 (R03857, EC 1.3.99.-). Catalysed by acyl-CoA dehydrogenase: PARC_a2552, fadE, acd.
(10) 2-trans-Dodecenoyl-CoA <=> (S)-3-Hydroxydodecanoyl-CoA. (S)-3-Hydroxydodecanoyl-CoA <=> 2-trans-Dodecenoyl-CoA + H2O (R04170, EC 4.2.1.17). Catalysed by 3-hydroxyacyl-CoA dehydrogenase / enoyl-CoA hydratase / 3-hydroxybutyryl-CoA epimerase: fadJ; 3-hydroxyacyl-CoA dehydrogenase / enoyl-CoA hydratase / 3-hydroxybutyryl-CoA epimerase / enoyl-CoA isomerase: fadB.
(11) (S)-3-Hydroxydodecanoyl-CoA <=> 3-Oxododecanoyl-CoA. (S)-3-Hydroxydodecanoyl-CoA + NAD+ <=> 3-Oxododecanoyl-CoA + NADH + H+ (R04741, EC 1.1.1.35). Catalysed by 3-hydroxyacyl-CoA dehydrogenase / enoyl-CoA hydratase / 3-hydroxybutyryl-CoA epimerase: fadJ; 3-hydroxyacyl-CoA dehydrogenase / enoyl-CoA hydratase / 3-hydroxybutyryl-CoA epimerase / enoyl-CoA isomerase: fadB.
(12) 3-Oxododecanoyl-CoA <=> Decanoyl-CoA + Acetyl-CoA. Decanoyl-CoA + Acetyl-CoA <=> CoA + 3-Oxododecanoyl-CoA (R04742, EC 2.3.1.16). Catalysed by acetyl-CoA acyltransferase: fadA.
(13) Decanoyl-CoA <=> trans-Dec-2-enoyl-CoA. Decanoyl-CoA + FAD <=> trans-Dec-2-enoyl-CoA + FADH2 (R04754, EC 1.3.99.-). Catalysed by acyl-CoA dehydrogenase: PARC_a2552, fadE, acd.
(14) trans-Dec-2-enoyl-CoA <=> (S)-Hydroxydecanoyl-CoA. (S)-Hydroxydecanoyl-CoA <=> trans-Dec-2-enoyl-CoA + H2O (R04744, EC 4.2.1.17). Catalysed by 3-hydroxyacyl-CoA dehydrogenase / enoyl-CoA hydratase / 3-hydroxybutyryl-CoA epimerase: fadJ; 3-hydroxyacyl-CoA dehydrogenase / enoyl-CoA hydratase / 3-hydroxybutyryl-CoA epimerase / enoyl-CoA isomerase: fadB.
(15) (S)-Hydroxydecanoyl-CoA <=> 3-Oxodecanoyl-CoA. Reaction R04743. No gene is listed for this step.
(16) 3-Oxodecanoyl-CoA <=> Octanoyl-CoA + Acetyl-CoA. Octanoyl-CoA + Acetyl-CoA <=> CoA + 3-Oxodecanoyl-CoA (R03778, EC 2.3.1.16). Catalysed by acetyl-CoA acyltransferase: fadA.
(17) Octanoyl-CoA <=> trans-Oct-2-enoyl-CoA. Octanoyl-CoA + FAD <=> trans-Oct-2-enoyl-CoA + FADH2 (R03777, EC 1.3.99.-). Catalysed by acyl-CoA dehydrogenase: PARC_a2552, fadE, acd.
(18) trans-Oct-2-enoyl-CoA <=> (S)-3-Hydroxyoctanoyl-CoA. (S)-3-Hydroxyoctanoyl-CoA <=> trans-Oct-2-enoyl-CoA + H2O (R04746, EC 4.2.1.17). Catalysed by 3-hydroxyacyl-CoA dehydrogenase / enoyl-CoA hydratase / 3-hydroxybutyryl-CoA epimerase: fadJ; 3-hydroxyacyl-CoA dehydrogenase / enoyl-CoA hydratase / 3-hydroxybutyryl-CoA epimerase / enoyl-CoA isomerase: fadB.
(19) (S)-3-Hydroxyoctanoyl-CoA <=> 3-Oxooctanoyl-CoA. (S)-3-Hydroxyoctanoyl-CoA + NAD+ <=> 3-Oxooctanoyl-CoA + NADH + H+ (R04745, EC 1.1.1.35). Catalysed by 3-hydroxyacyl-CoA dehydrogenase / enoyl-CoA hydratase / 3-hydroxybutyryl-CoA epimerase: fadJ; 3-hydroxyacyl-CoA dehydrogenase / enoyl-CoA hydratase / 3-hydroxybutyryl-CoA epimerase / enoyl-CoA isomerase: fadB.
(20) 3-Oxooctanoyl-CoA <=> Hexanoyl-CoA + Acetyl-CoA. Hexanoyl-CoA + Acetyl-CoA <=> CoA + 3-Oxooctanoyl-CoA (R04747, EC 2.3.1.16). Catalysed by acetyl-CoA acyltransferase: fadA.
(21) Hexanoyl-CoA <=> trans-Hex-2-enoyl-CoA. Hexanoyl-CoA + FAD <=> trans-Hex-2-enoyl-CoA + FADH2 (R04751, EC 1.3.99.-). Catalysed by acyl-CoA dehydrogenase: PARC_a2552, fadE, acd.
(22) trans-Hex-2-enoyl-CoA <=> (S)-Hydroxyhexanoyl-CoA. (S)-Hydroxyhexanoyl-CoA <=> trans-Hex-2-enoyl-CoA + H2O (R04749, EC 4.2.1.17). Catalysed by 3-hydroxyacyl-CoA dehydrogenase / enoyl-CoA hydratase / 3-hydroxybutyryl-CoA epimerase: fadJ; 3-hydroxyacyl-CoA dehydrogenase / enoyl-CoA hydratase / 3-hydroxybutyryl-CoA epimerase / enoyl-CoA isomerase: fadB.
(23) (S)-Hydroxyhexanoyl-CoA <=> 3-Oxohexanoyl-CoA. (S)-Hydroxyhexanoyl-CoA + NAD+ <=> 3-Oxohexanoyl-CoA + NADH + H+ (R04748, EC 1.1.1.35). Catalysed by 3-hydroxyacyl-CoA dehydrogenase / enoyl-CoA hydratase / 3-hydroxybutyryl-CoA epimerase: fadJ; 3-hydroxyacyl-CoA dehydrogenase / enoyl-CoA hydratase / 3-hydroxybutyryl-CoA epimerase / enoyl-CoA isomerase: fadB.
(24) 3-Oxohexanoyl-CoA <=> Butanoyl-CoA + Acetyl-CoA. Acetyl-CoA + Butanoyl-CoA <=> CoA + 3-Oxohexanoyl-CoA (R01177, EC 2.3.1.16, 2.3.1.9). Catalysed by acetyl-CoA C-acetyltransferase: atoB (PARC_a1996), atoB (PARC_a2102); acetyl-CoA acyltransferase: fadA.
(25) Butanoyl-CoA <=> Crotonoyl-CoA. Butanoyl-CoA + FAD <=> FADH2 + Crotonoyl-CoA (R01175, EC 1.3.99.-). Catalysed by acyl-CoA dehydrogenase: PARC_a2552, fadE, acd.
(26) Crotonoyl-CoA <=> (S)-3-Hydroxybutanoyl-CoA. (S)-3-Hydroxybutanoyl-CoA <=> Crotonoyl-CoA + H2O (R03026, EC 4.2.1.17). Catalysed by 3-hydroxyacyl-CoA dehydrogenase / enoyl-CoA hydratase / 3-hydroxybutyryl-CoA epimerase: fadJ; 3-hydroxyacyl-CoA dehydrogenase / enoyl-CoA hydratase / 3-hydroxybutyryl-CoA epimerase / enoyl-CoA isomerase: fadB.
(27) (S)-3-Hydroxybutanoyl-CoA <=> Acetoacetyl-CoA. (S)-3-Hydroxybutanoyl-CoA + NAD+ <=> Acetoacetyl-CoA + NADH + H+ (R01975, EC 1.1.1.35). Catalysed by 3-hydroxyacyl-CoA dehydrogenase / enoyl-CoA hydratase / 3-hydroxybutyryl-CoA epimerase: fadJ; 3-hydroxyacyl-CoA dehydrogenase / enoyl-CoA hydratase / 3-hydroxybutyryl-CoA epimerase / enoyl-CoA isomerase: fadB.
(28) Acetoacetyl-CoA <=> Acetyl-CoA. 2 Acetyl-CoA <=> CoA + Acetoacetyl-CoA (R00238, EC 2.3.1.16, 2.3.1.9). Catalysed by acetyl-CoA C-acetyltransferase: atoB; acetyl-CoA acyltransferase: fadA.

## Citrate cycle (TCA cycle, Krebs cycle) (module M00009, complete in this genome)
(1) Acetyl-CoA + Oxaloacetate <=> Citrate. Citrate + CoA <=> Acetyl-CoA + H2O + Oxaloacetate (R00351, EC 2.3.3.1, 2.3.3.5). Catalysed by citrate synthase: gltA (PARC_a1864); 2-methylcitrate synthase: prpC (PARC_a2382).
(2) Citrate <=> Isocitrate. Citrate <=> cis-Aconitate + H2O (R01325, EC 4.2.1.3). Catalysed by aconitate hydratase: acnA (PARC_a0168); aconitate hydratase 2 / 2-methylisocitrate dehydratase: acnB (PARC_a0200). Then: Isocitrate <=> cis-Aconitate + H2O (R01900, EC 4.2.1.3). Catalysed by aconitate hydratase: acnA; aconitate hydratase 2 / 2-methylisocitrate dehydratase: acnB. Alternatively: Citrate <=> Isocitrate (R01324, EC 4.2.1.3). Catalysed by aconitate hydratase: acnA; aconitate hydratase 2 / 2-methylisocitrate dehydratase: acnB.
(3) Isocitrate <=> 2-Oxoglutarate. Isocitrate + NADP+ <=> Oxalosuccinate + NADPH + H+ (R01899, EC 1.1.1.42). Catalysed by isocitrate dehydrogenase: icd (PARC_a1766), icd (PARC_a2358). Then: Oxalosuccinate <=> 2-Oxoglutarate + CO2 (R00268, EC 1.1.1.42). Catalysed by isocitrate dehydrogenase: icd. Alternatively: Isocitrate + NADP+ <=> 2-Oxoglutarate + CO2 + NADPH + H+ (R00267, EC 1.1.1.42). Catalysed by isocitrate dehydrogenase: icd. Alternatively: Isocitrate + NAD+ <=> 2-Oxoglutarate + CO2 + NADH + H+ (R00709, EC 1.1.1.41). Catalysed by isocitrate dehydrogenase (NAD+): PARC_b0717.
(4) 2-Oxoglutarate + Enzyme N6-(lipoyl)lysine => [Dihydrolipoyllysine-residue succinyltransferase] S-succinyldihydrolipoyllysine. 2-Oxoglutarate + Thiamin diphosphate <=> 3-Carboxy-1-hydroxypropyl-ThPP + CO2 (R00621, EC 1.2.4.2). Catalysed by 2-oxoglutarate dehydrogenase E1 component: sucA (PARC_a1871). Then: 3-Carboxy-1-hydroxypropyl-ThPP + Enzyme N6-(lipoyl)lysine <=> [Dihydrolipoyllysine-residue succinyltransferase] S-succinyldihydrolipoyllysine + Thiamin diphosphate (R03316, EC 1.2.4.2). Catalysed by 2-oxoglutarate dehydrogenase E1 component: sucA. Alternatively: 2-Oxoglutarate + Enzyme N6-(lipoyl)lysine <=> [Dihydrolipoyllysine-residue succinyltransferase] S-succinyldihydrolipoyllysine + CO2 (R01700, EC 1.2.4.2). Catalysed by 2-oxoglutarate dehydrogenase E1 component: sucA.
(5) [Dihydrolipoyllysine-residue succinyltransferase] S-succinyldihydrolipoyllysine => Succinyl-CoA + Enzyme N6-(dihydrolipoyl)lysine. Succinyl-CoA + Enzyme N6-(dihydrolipoyl)lysine <=> CoA + [Dihydrolipoyllysine-residue succinyltransferase] S-succinyldihydrolipoyllysine (R02570, EC 2.3.1.61). Catalysed by 2-oxoglutarate dehydrogenase E2 component (dihydrolipoamide succinyltransferase): sucB (PARC_a1873).
(6) Enzyme N6-(dihydrolipoyl)lysine <=> Enzyme N6-(lipoyl)lysine. Enzyme N6-(dihydrolipoyl)lysine + NAD+ <=> Enzyme N6-(lipoyl)lysine + NADH + H+ (R07618, EC 1.8.1.4). Catalysed by dihydrolipoyl dehydrogenase: pdhD (PARC_a1028), pdhD (PARC_a3502).
(7) Succinyl-CoA <=> Succinate. ATP + Succinate + CoA <=> ADP + Orthophosphate + Succinyl-CoA (R00405, EC 6.2.1.5). Catalysed by succinyl-CoA synthetase alpha subunit: sucD (PARC_a1875); succinyl-CoA synthetase beta subunit: sucC (PARC_a1874). Alternatively: Succinyl-CoA + Acetate <=> Acetyl-CoA + Succinate (R10343, EC 2.8.3.18). Catalysed by succinyl-CoA:acetate CoA-transferase: aarC (PARC_a1272).
(8) Succinate <=> Fumarate. Quinone + Succinate <=> Hydroquinone + Fumarate (R02164, EC 1.3.5.1). Catalysed by succinate dehydrogenase flavoprotein subunit: sdhA (PARC_a1868); succinate dehydrogenase iron-sulfur subunit: sdhB (PARC_a1869); succinate dehydrogenase cytochrome b subunit: sdhC (PARC_a1866); succinate dehydrogenase membrane anchor subunit: sdhD (PARC_a1867).
(9) Fumarate <=> (S)-Malate. (S)-Malate <=> Fumarate + H2O (R01082, EC 4.2.1.2). Catalysed by fumarate hydratase, class I: fumA (PARC_a1416); fumarate hydratase, class II: fumC (PARC_a0052).
(10) (S)-Malate <=> Oxaloacetate. (S)-Malate + NAD+ <=> Oxaloacetate + NADH + H+ (R00342, EC 1.1.1.37). Catalysed by malate dehydrogenase: mdh (PARC_a3493).

## Tetrahydrofolate biosynthesis, GTP => THF (module M00126, complete in this genome)
(1) GTP <=> Formamidopyrimidine nucleoside triphosphate. GTP + H2O <=> Formamidopyrimidine nucleoside triphosphate (R00428, EC 3.5.4.16). Catalysed by GTP cyclohydrolase IA: folE (PARC_a3861); GTP cyclohydrolase IB: folE (PARC_a3289).
(2) Formamidopyrimidine nucleoside triphosphate <=> 2,5-Diaminopyrimidine nucleoside triphosphate. Formamidopyrimidine nucleoside triphosphate + H2O <=> 2,5-Diaminopyrimidine nucleoside triphosphate + Formate (R05046, EC 3.5.4.16). Catalysed by GTP cyclohydrolase IA: folE; GTP cyclohydrolase IB: folE.
(3) 2,5-Diaminopyrimidine nucleoside triphosphate <=> 2,5-Diamino-6-(5'-triphosphoryl-3',4'-trihydroxy-2'-oxopentyl)-amino-4-oxopyrimidine (R05048, EC 3.5.4.16). Catalysed by GTP cyclohydrolase IA: folE; GTP cyclohydrolase IB: folE.
(4) 2,5-Diamino-6-(5'-triphosphoryl-3',4'-trihydroxy-2'-oxopentyl)-amino-4-oxopyrimidine <=> 7,8-Dihydroneopterin 3'-triphosphate. 7,8-Dihydroneopterin 3'-triphosphate + H2O <=> 2,5-Diamino-6-(5'-triphosphoryl-3',4'-trihydroxy-2'-oxopentyl)-amino-4-oxopyrimidine (R04639, EC 3.5.4.16). Catalysed by GTP cyclohydrolase IA: folE; GTP cyclohydrolase IB: folE.
(5) 7,8-Dihydroneopterin 3'-triphosphate <=> Dihydroneopterin phosphate. Reaction R04638. No gene is listed for this step.
(6) Dihydroneopterin phosphate <=> 7,8-Dihydroneopterin. Reaction R04621. No gene is listed for this step.
  Alternative to steps 5-6: 7,8-Dihydroneopterin 3'-triphosphate <=> 7,8-Dihydroneopterin. 7,8-Dihydroneopterin 3'-triphosphate + 3 H2O <=> 7,8-Dihydroneopterin + 3 Orthophosphate (R04620, EC 3.1.3.1). Catalysed by alkaline phosphatase: phoA (PARC_a3904), phoA (PARC_a3906), phoA (PARC_b0760); alkaline phosphatase D: PARC_a2167, phoD (PARC_a2488), phoD (PARC_b0696).
(7) 7,8-Dihydroneopterin <=> 6-(Hydroxymethyl)-7,8-dihydropterin. 7,8-Dihydroneopterin <=> Glycolaldehyde + 6-(Hydroxymethyl)-7,8-dihydropterin (R03504, EC 4.1.2.25). Catalysed by 7,8-dihydroneopterin aldolase/epimerase/oxygenase: folB (PARC_a3097).
(8) 6-(Hydroxymethyl)-7,8-dihydropterin <=> 6-Hydroxymethyl-7,8-dihydropterin diphosphate. ATP + 6-(Hydroxymethyl)-7,8-dihydropterin <=> AMP + 6-Hydroxymethyl-7,8-dihydropterin diphosphate (R03503, EC 2.7.6.3). Catalysed by 2-amino-4-hydroxy-6-hydroxymethyldihydropteridine diphosphokinase: folK (PARC_a3096), folK (PARC_a3174).
(9) From the product of step 7: 6-(Hydroxymethyl)-7,8-dihydropterin <=> Dihydropteroate. 6-(Hydroxymethyl)-7,8-dihydropterin + 4-Aminobenzoate <=> Dihydropteroate + H2O (R03066, EC 2.5.1.15). Catalysed by dihydropteroate synthase: folP (PARC_a1174).
(10) From the product of step 8: 6-Hydroxymethyl-7,8-dihydropterin diphosphate <=> Dihydropteroate. 6-Hydroxymethyl-7,8-dihydropterin diphosphate + 4-Aminobenzoate <=> Diphosphate + Dihydropteroate (R03067, EC 2.5.1.15). Catalysed by dihydropteroate synthase: folP.
(11) Dihydropteroate <=> Dihydrofolate. ATP + Dihydropteroate + L-Glutamate <=> ADP + Orthophosphate + Dihydrofolate (R02237, EC 6.3.2.12, 6.3.2.17). Catalysed by dihydrofolate synthase / folylpolyglutamate synthase: folC (PARC_a1199).
(12) Dihydrofolate <=> Tetrahydrofolate. Tetrahydrofolate + NAD+ <=> Dihydrofolate + NADH + H+ (R00936, EC 1.5.1.3). Catalysed by dihydrofolate reductase: folA (PARC_a3486); dihydromonapterin reductase / dihydrofolate reductase: folM (PARC_a3860). Alternatively: Tetrahydrofolate + NADP+ <=> Dihydrofolate + NADPH + H+ (R00939, EC 1.5.1.3). Catalysed by dihydrofolate reductase: folA; dihydromonapterin reductase / dihydrofolate reductase: folM.

## Pentose phosphate pathway (Pentose phosphate cycle) (module M00004, complete in this genome)
(1) beta-D-Glucose 6-phosphate <=> D-Glucono-1,5-lactone 6-phosphate. beta-D-Glucose 6-phosphate + NADP+ <=> D-Glucono-1,5-lactone 6-phosphate + NADPH + H+ (R02736, EC 1.1.1.363, 1.1.1.49). Catalysed by glucose-6-phosphate 1-dehydrogenase: zwf (PARC_a1387). Alternatively: beta-D-Glucose 6-phosphate + NAD+ <=> D-Glucono-1,5-lactone 6-phosphate + NADH + H+ (R10907, EC 1.1.1.363). Catalysed by glucose-6-phosphate 1-dehydrogenase: zwf.
(2) D-Glucono-1,5-lactone 6-phosphate <=> 6-Phospho-D-gluconate. D-Glucono-1,5-lactone 6-phosphate + H2O <=> 6-Phospho-D-gluconate (R02035, EC 3.1.1.31). Catalysed by 6-phosphogluconolactonase: devB (PARC_a1388); 6-phosphogluconolactonase: pgl (PARC_a2155).
(3) 6-Phospho-D-gluconate <=> D-Ribulose 5-phosphate. 6-Phospho-D-gluconate + NADP+ <=> D-Ribulose 5-phosphate + CO2 + NADPH + H+ (R01528, EC 1.1.1.44). Catalysed by 6-phosphogluconate dehydrogenase: gnd (PARC_a2223). Alternatively: 6-Phospho-D-gluconate + NAD+ <=> D-Ribulose 5-phosphate + CO2 + NADH + H+ (R10221, EC 1.1.1.343). Catalysed by 6-phosphogluconate dehydrogenase: gnd.
(4) D-Ribulose 5-phosphate <=> D-Xylulose 5-phosphate (R01529, EC 5.1.3.1). Catalysed by ribulose-phosphate 3-epimerase: rpe (PARC_a0431).
(5) From the product of step 3: D-Ribulose 5-phosphate <=> D-Ribose 5-phosphate. D-Ribose 5-phosphate <=> D-Ribulose 5-phosphate (R01056, EC 5.3.1.6). Catalysed by ribose 5-phosphate isomerase A: rpiA (PARC_a3084).
(6) D-Ribose 5-phosphate + D-Xylulose 5-phosphate <=> Sedoheptulose 7-phosphate + D-Glyceraldehyde 3-phosphate. Sedoheptulose 7-phosphate + D-Glyceraldehyde 3-phosphate <=> D-Ribose 5-phosphate + D-Xylulose 5-phosphate (R01641, EC 2.2.1.1). Catalysed by transketolase: tktA (PARC_a3079).
(7) Sedoheptulose 7-phosphate + D-Glyceraldehyde 3-phosphate <=> D-Erythrose 4-phosphate + D-Fructose 6-phosphate (R08575, EC 2.2.1.2). Catalysed by transaldolase: talA (PARC_a3356).
(8) D-Erythrose 4-phosphate + D-Xylulose 5-phosphate <=> D-Fructose 6-phosphate + D-Glyceraldehyde 3-phosphate. D-Fructose 6-phosphate + D-Glyceraldehyde 3-phosphate <=> D-Erythrose 4-phosphate + D-Xylulose 5-phosphate (R01067, EC 2.2.1.1). Catalysed by transketolase: tktA.
(9) D-Fructose 6-phosphate <=> alpha-D-Glucose 6-phosphate. alpha-D-Glucose 6-phosphate <=> D-Fructose 6-phosphate (R13199, EC 5.3.1.9). Catalysed by glucose-6-phosphate isomerase: pgi (PARC_a1386).
(10) alpha-D-Glucose 6-phosphate <=> beta-D-Glucose 6-phosphate (R02739, EC 5.1.3.15, 5.3.1.9). Catalysed by glucose-6-phosphate 1-epimerase: PARC_a3888; glucose-6-phosphate isomerase: pgi.

## Valine/isoleucine biosynthesis, pyruvate => valine / 2-oxobutanoate => isoleucine (module M00019, complete in this genome)
(1) Pyruvate <=> (S)-2-Acetolactate. (S)-2-Acetolactate + CO2 <=> 2 Pyruvate (R00226, EC 2.2.1.6). Catalysed by acetolactate synthase I/II/III large subunit: ilvB (PARC_a0363), ilvB (PARC_b0715); acetolactate synthase I/III small subunit: ilvH (PARC_b0714); acetolactate synthase II small subunit: ilvM (PARC_a0364).
(2) (S)-2-Acetolactate <=> 3-Hydroxy-3-methyl-2-oxobutanoic acid (R05071, EC 1.1.1.86). Catalysed by ketol-acid reductoisomerase: ilvC (PARC_a1150).
(3) 3-Hydroxy-3-methyl-2-oxobutanoic acid => (R)-2,3-Dihydroxy-3-methylbutanoate. (R)-2,3-Dihydroxy-3-methylbutanoate + NADP+ <=> 3-Hydroxy-3-methyl-2-oxobutanoic acid + NADPH + H+ (R04440, EC 1.1.1.86). Catalysed by ketol-acid reductoisomerase: ilvC.
  Alternative to steps 2-3: (S)-2-Acetolactate => (R)-2,3-Dihydroxy-3-methylbutanoate. (R)-2,3-Dihydroxy-3-methylbutanoate + NADP+ <=> (S)-2-Acetolactate + NADPH + H+ (R04439, EC 1.1.1.86). Catalysed by ketol-acid reductoisomerase: ilvC.
(4) (R)-2,3-Dihydroxy-3-methylbutanoate <=> 3-Methyl-2-oxobutanoic acid. (R)-2,3-Dihydroxy-3-methylbutanoate <=> 3-Methyl-2-oxobutanoic acid + H2O (R04441, EC 4.2.1.9). Catalysed by dihydroxy-acid dehydratase: ilvD (PARC_a0365).
(5) 3-Methyl-2-oxobutanoic acid <=> L-Valine. L-Valine + 2-Oxoglutarate <=> 3-Methyl-2-oxobutanoic acid + L-Glutamate (R01214, EC 2.6.1.42). Catalysed by branched-chain amino acid aminotransferase: ilvE (PARC_a1638).
(6) New starting compound: 2-Oxobutanoate <=> (S)-2-Aceto-2-hydroxybutanoate. Pyruvate + 2-Oxobutanoate <=> (S)-2-Aceto-2-hydroxybutanoate + CO2 (R08648, EC 2.2.1.6). Catalysed by acetolactate synthase I/II/III large subunit: ilvB; acetolactate synthase I/III small subunit: ilvH; acetolactate synthase II small subunit: ilvM.
(7) (S)-2-Aceto-2-hydroxybutanoate <=> (R)-3-Hydroxy-3-methyl-2-oxopentanoate (R05069, EC 1.1.1.86). Catalysed by ketol-acid reductoisomerase: ilvC.
(8) (R)-3-Hydroxy-3-methyl-2-oxopentanoate => (R)-2,3-Dihydroxy-3-methylpentanoate. (R)-2,3-Dihydroxy-3-methylpentanoate + NADP+ <=> (R)-3-Hydroxy-3-methyl-2-oxopentanoate + NADPH + H+ (R05068, EC 1.1.1.86). Catalysed by ketol-acid reductoisomerase: ilvC.
(9) (R)-2,3-Dihydroxy-3-methylpentanoate <=> (S)-3-Methyl-2-oxopentanoic acid. (R)-2,3-Dihydroxy-3-methylpentanoate <=> (S)-3-Methyl-2-oxopentanoic acid + H2O (R05070, EC 4.2.1.9). Catalysed by dihydroxy-acid dehydratase: ilvD.
(10) (S)-3-Methyl-2-oxopentanoic acid <=> L-Isoleucine. L-Isoleucine + 2-Oxoglutarate <=> (S)-3-Methyl-2-oxopentanoic acid + L-Glutamate (R02199, EC 2.6.1.42). Catalysed by branched-chain amino acid aminotransferase: ilvE.
